One subsystem of AGORA2 Staphylococcus aureus M0108, a genome-scale metabolic model of Staphylococcus aureus M0108, version 2.01: 15 reactions and 16 genes.

reaction | equation | compartment | EC | gene rule | PMID
ATP phosphoribosyltransferase | ATP + 5-Phospho-alpha-D-ribose 1-diphosphate -> Diphosphate + 1-(5-Phosphoribosyl)-ATP | cytosol | 2.4.2.17 | 1158510.3.2612_2.peg | -
phosphoribosyl-ATP pyrophosphatase | Water + 1-(5-Phosphoribosyl)-ATP -> proton + Diphosphate + 1-(5-Phosphoribosyl)-AMP | cytosol | 3.6.1.31 | 1158510.3.2603_5_4.peg | -
phosphoribosyl-AMP cyclohydrolase | Water + 1-(5-Phosphoribosyl)-AMP -> 1-(5-Phosphoribosyl)-5-[(5-phosphoribosylamino)methylideneamino]imidazole-4-carboxamide | cytosol | 3.5.4.19 | 1158510.3.2603_5_4.peg | -
1-(5-phosphoribosyl)-5-[(5-phosphoribosylamino)methylideneamino)imidazole-4-carboxamide isomerase | 1-(5-Phosphoribosyl)-5-[(5-phosphoribosylamino)methylideneamino]imidazole-4-carboxamide <-> 5-[(5-phospho-1-deoxyribulos-1-ylamino)methylideneamino]-1-(5-phosphoribosyl)imidazole-4-carboxamide | cytosol | 5.3.1.16 | 1158510.3.2605_6.peg | -
Imidazole-glycerol-3-phosphate synthase | L-glutamine + 5-[(5-phospho-1-deoxyribulos-1-ylamino)methylideneamino]-1-(5-phosphoribosyl)imidazole-4-carboxamide -> 5-Amino-1-(5-Phospho-D-ribosyl)imidazole-4-carboxamide + D-erythro-1-(Imidazol-4-yl)glycerol 3-phosphate + L-glutamate + proton | cytosol | 2.4.2.- | 1158510.3.2606_7.peg | -
imidazoleglycerol-phosphate dehydratase | D-erythro-1-(Imidazol-4-yl)glycerol 3-phosphate -> Water + 3-(Imidazol-4-yl)-2-oxopropyl phosphate | cytosol | 4.2.1.19 | 1158510.3.2607_8.peg | -
Histidinol-phosphate aminotransferase (EC 2.6.1.9) | 2-Oxoglutarate + L-Histidinol phosphate <-> L-glutamate + 3-(Imidazol-4-yl)-2-oxopropyl phosphate | cytosol | 2.6.1.9 | UG3_RS07260 and UG3_RS17075 | -
histidinol-phosphatase | Water + L-Histidinol phosphate -> L-Histidinol + hydrogenphosphate | cytosol | 3.1.3.15 | - | -
histidinol dehydrogenase | Water + L-Histidinol + 2 Nicotinamide adenine dinucleotide -> 3 proton + L-histidine + 2 Nicotinamide adenine dinucleotide - reduced | cytosol | 1.1.1.23 | 1158510.3.2609_15.peg or 1158510.3.2610_15.peg | -
Histidase | L-histidine -> Ammonium + Urocanate | cytosol | 4.3.1.3 | UG3_RS17295 | -
Urocanase | Water + Urocanate -> 4-Imidazolone-5-propanoate | cytosol | 4.2.1.49 | UG3_RS15390 | -
Imidazolonepropionase | 4-Imidazolone-5-propanoate + Water -> N-Formimidoyl-L-glutamate + proton | cytosol | 3.5.2.7 | UG3_RS15385 | -
formimidoylglutamase | N-Formimidoyl-L-glutamate + Water + proton -> Formamide + L-glutamate | cytosol | 3.5.3.8 | UG3_RS15405 | -
Imidazole Acetaldeyde Dehydrogenase | Water + imidazole-4-acetaldehyde + Nicotinamide adenine dinucleotide -> 2 proton + imidazol-4-ylacetate + Nicotinamide adenine dinucleotide - reduced | cytosol | 1.2.1.3 | UG3_RS14365 or UG3_RS13470 | -
iad[c] amidohydrolase | Water + Indole-3-acetamide -> indole-3-acetate + Ammonium | cytosol | 3.5.1.4 | UG3_RS13910 | -

Subsystem: Histidine metabolism